Efferocytosis - Methylocystis sp. SB2
KEGG pathway mesz04148
Organism: Methylocystis sp. SB2 (Prokaryotes > Bacteria > Alphaproteobacteria > Methylocystis)
Genes are placed on KEGG's reference pathway by orthology. The organism may not use every step.
Only part of this genome's gene assignments is listed here.
Class: Cellular Processes > Transport and catabolism

Genes
- petA (LNB28_00535): ubiquinol-cytochrome c reductase iron-sulfur subunit [K00411; EC 7.1.1.8]
- petA (LNB28_05790): ubiquinol-cytochrome c reductase iron-sulfur subunit [K00411; EC 7.1.1.8]
